A KEGG organism pathway
Organism: Bacteroides fragilis BOB25 (Prokaryotes > Bacteria > Bacteroidota > Bacteroides)
Derived from the reference map by orthology, which does not show that the pathway is active here.

## Reactions
L-Tyrosine <=> 3-(4-Hydroxyphenyl)pyruvate. L-Tyrosine + 2-Oxoglutarate <=> 3-(4-Hydroxyphenyl)pyruvate + L-Glutamate (R00734, EC 2.6.1.1, 2.6.1.9). Catalysed by aspartate aminotransferase: VU15_02150, VU15_06690; histidinol-phosphate aminotransferase: VU15_13625.

## Compounds on the reference map, across all species
Pyruvate; Succinate; L-Tyrosine; Fumarate; Phenol; Acetoacetate; Succinate semialdehyde; 3,4-Dihydroxy-L-phenylalanine; Tyramine; Hydroquinone; Homogentisate; L-Noradrenaline; 2,5-Dihydroxybenzoate; 4-Hydroxyphenylacetate; L-Adrenaline; 4-Coumarate; Dopaquinone; 4-Maleylacetoacetate; 3,5-Diiodo-L-tyrosine; 4-Fumarylacetoacetate; 3,4-Dihydroxyphenylacetate; 3-(4-Hydroxyphenyl)pyruvate; Maleic acid; L-Dopachrome; Thyroxine; Rosmarinate; Maleylpyruvate; N-Methyltyramine; Triiodothyronine; 3-Fumarylpyruvate; 3-Iodo-L-tyrosine; 2-Oxohept-3-enedioate; 4-Chlorophenylacetate; Dopamine; 4-Hydroxyphenylacetaldehyde; (R)-3-(4-Hydroxyphenyl)lactate; 3,4-Dihydroxyphenylacetaldehyde; 3-(3,4-Dihydroxyphenyl)pyruvate; 5-Carboxy-2-oxohept-3-enedioate; 5,6-Dihydroxyindole-2-carboxylate; 5-Carboxymethyl-2-hydroxymuconate; 3-Amino-3-(4-hydroxyphenyl)propanoate; 2-Hydroxy-5-carboxymethylmuconate semialdehyde; 4-(L-Alanin-3-yl)-2-hydroxy-cis,cis-muconate 6-semialdehyde; 5-(L-Alanin-3-yl)-2-hydroxy-cis,cis-muconate 6-semialdehyde; 4-Hydroxyphenylacetyl-CoA; 2-Hydroxy-3-(4-hydroxyphenyl)propenoate; 3,4-Dihydroxyphenylethyleneglycol; 3,4-Dihydroxymandelaldehyde; 5,6-Dihydroxyindole; Indole-5,6-quinone; 3,4-Dihydroxymandelate; 3-Methoxy-4-hydroxyphenylacetaldehyde; Homovanillate; 3-Methoxy-4-hydroxyphenylglycolaldehyde; 3-Methoxy-4-hydroxymandelate; Gentisate aldehyde; 3-Methoxytyramine; L-Metanephrine; L-Normetanephrine; 3-Hydroxyphenylacetate; 3-Methoxy-4-hydroxyphenylethyleneglycol; 4-Hydroxyphenylacetylglutamic acid; p-Hydroxyphenylacetylglycine; 2-Hydroxyhepta-2,4-dienedioate; 2-Carboxy-2,3-dihydro-5,6-dihydroxyindole; 4-Hydroxyphenylethanol; Salidroside; Stizolobate; Stizolobinate; Hordenine; 2,4-Dihydroxyhept-2-enedioate; 3,4-Dihydroxyphenylpropanoate; Cysteinyldopa; Phaeomelanin; Eumelanin; 5,6-Indolequinone-2-carboxylic acid; (R)-3-(3,4-Dihydroxyphenyl)lactate

This pathway is Tyrosine metabolism - Bacteroides fragilis BOB25.
KEGG pathway bfb00350
Class: Metabolism > Amino acid metabolism

## Related pathways
Citrate cycle (TCA cycle); Phenylalanine metabolism; Phenylalanine, tyrosine and tryptophan biosynthesis; Pyruvate metabolism; Butanoate metabolism
